# Biosynthesis of nucleotide sugars - Brachyspira pilosicoli P43/6/78
KEGG pathway bpip01250
Organism: Brachyspira pilosicoli P43/6/78 (Prokaryotes > Bacteria > Spirochaetota > Brachyspira)
Genes are placed on KEGG's reference pathway by orthology. The organism may not use every step.
Only part of this genome's gene assignments is listed here.
Class: Pathway map

## ADP-LDmanHep biosynthesis, sedoheptulose-7P => ADP-LDmanHep (module M00064, complete in this genome)
(1) Sedoheptulose 7-phosphate <=> D-glycero-beta-D-manno-Heptose 7-phosphate (R05645, EC 5.3.1.28). Catalysed by D-sedoheptulose 7-phosphate isomerase: BPP43_02500.
(2) D-glycero-beta-D-manno-Heptose 7-phosphate => D-glycero-beta-D-manno-Heptose 1,7-bisphosphate. ATP + D-glycero-beta-D-manno-Heptose 7-phosphate <=> ADP + D-glycero-beta-D-manno-Heptose 1,7-bisphosphate (R05646, EC 2.7.1.167). Catalysed by D-glycero-beta-D-manno-heptose-7-phosphate kinase: BPP43_10710.
(3) D-glycero-beta-D-manno-Heptose 1,7-bisphosphate => D-glycero-beta-D-manno-Heptose 1-phosphate. D-glycero-beta-D-manno-Heptose 1,7-bisphosphate + H2O <=> D-glycero-beta-D-manno-Heptose 1-phosphate + Orthophosphate (R05647, EC 3.1.3.82). Catalysed by D-glycero-D-manno-heptose 1,7-bisphosphate phosphatase: BPP43_10650.
(4) D-glycero-beta-D-manno-Heptose 1-phosphate => ADP-D-glycero-beta-D-manno-heptose. ATP + D-glycero-beta-D-manno-Heptose 1-phosphate <=> Diphosphate + ADP-D-glycero-beta-D-manno-heptose (R05644, EC 2.7.7.70). Catalysed by D-glycero-beta-D-manno-heptose 1-phosphate adenylyltransferase: BPP43_04390.
(5) ADP-D-glycero-beta-D-manno-heptose <=> ADP-L-glycero-beta-D-manno-heptose (R05176, EC 5.1.3.20). Catalysed by ADP-L-glycero-D-manno-heptose 6-epimerase: BPP43_03290.

## GDP-D-Rha4N biosynthesis, Fru-6P => GDP-D-Rha4N (module M01006, complete in this genome)
(1) D-Fructose 6-phosphate <=> D-Mannose 6-phosphate. D-Mannose 6-phosphate <=> D-Fructose 6-phosphate (R00772, EC 5.3.1.8). Catalysed by mannose-6-phosphate isomerase: BPP43_00545.
(2) D-Mannose 6-phosphate <=> D-Mannose 1-phosphate (R01818, EC 5.4.2.8). Catalysed by phosphomannomutase: BPP43_02560.
(3) D-Mannose 1-phosphate => GDP-mannose. GTP + D-Mannose 1-phosphate <=> Diphosphate + GDP-mannose (R00885, EC 2.7.7.13). Catalysed by mannose-1-phosphate guanylyltransferase: BPP43_06645.
(4) GDP-mannose => GDP-4-dehydro-6-deoxy-D-mannose. GDP-mannose <=> GDP-4-dehydro-6-deoxy-D-mannose + H2O (R00888, EC 4.2.1.47). Catalysed by GDPmannose 4,6-dehydratase: BPP43_07585.
(5) GDP-4-dehydro-6-deoxy-D-mannose => GDP-4-amino-4,6-dideoxy-alpha-D-mannose. GDP-4-amino-4,6-dideoxy-alpha-D-mannose + 2-Oxoglutarate <=> GDP-4-dehydro-6-deoxy-D-mannose + L-Glutamate (R10460, EC 2.6.1.102). Catalysed by perosamine synthetase: BPP43_05425.

## CMP-KDO biosynthesis, ribulose-5P => CMP-KDO (module M00063, complete in this genome)
(1) D-Ribulose 5-phosphate => D-Arabinose 5-phosphate. D-Arabinose 5-phosphate <=> D-Ribulose 5-phosphate (R01530, EC 5.3.1.13). Catalysed by arabinose-5-phosphate isomerase: BPP43_10860.
(2) D-Arabinose 5-phosphate => 3-Deoxy-D-manno-octulosonate 8-phosphate. 3-Deoxy-D-manno-octulosonate 8-phosphate + Orthophosphate <=> Phosphoenolpyruvate + D-Arabinose 5-phosphate + H2O (R03254, EC 2.5.1.55). Catalysed by 2-dehydro-3-deoxyphosphooctonate aldolase (KDO 8-P synthase): BPP43_03455.
(3) 3-Deoxy-D-manno-octulosonate 8-phosphate => 3-Deoxy-D-manno-octulosonate. 3-Deoxy-D-manno-octulosonate 8-phosphate + H2O <=> 3-Deoxy-D-manno-octulosonate + Orthophosphate (R03350, EC 3.1.3.45). Catalysed by 3-deoxy-D-manno-octulosonate 8-phosphate phosphatase (KDO 8-P phosphatase): BPP43_02365.
(4) 3-Deoxy-D-manno-octulosonate => CMP-3-deoxy-D-manno-octulosonate. CTP + 3-Deoxy-D-manno-octulosonate <=> Diphosphate + CMP-3-deoxy-D-manno-octulosonate (R03351, EC 2.7.7.38). Catalysed by 3-deoxy-manno-octulosonate cytidylyltransferase (CMP-KDO synthetase): BPP43_10340.

## UDP-Gal biosynthesis, Gal => UDP-Gal (module M00554, complete in this genome)
(1) alpha-D-Galactose => alpha-D-Galactose 1-phosphate. ATP + alpha-D-Galactose <=> ADP + alpha-D-Galactose 1-phosphate (R01092, EC 2.7.1.6). Catalysed by galactokinase: BPP43_02445, BPP43_08425.
(2) alpha-D-Galactose 1-phosphate => UDP-alpha-D-galactose. UDP-glucose + alpha-D-Galactose 1-phosphate <=> D-Glucose 1-phosphate + UDP-alpha-D-galactose (R00955, EC 2.7.7.12). Catalysed by UDPglucose--hexose-1-phosphate uridylyltransferase: BPP43_02640, BPP43_11470.

## UDP-MurNAc biosynthesis, Fru-6P => UDP-MurNAc (module M00995, partly present)
(1) D-Fructose 6-phosphate => D-Glucosamine 6-phosphate. Reaction R00768.
(2) D-Glucosamine 6-phosphate => alpha-D-Glucosamine 1-phosphate. Reaction R02060.
(3) alpha-D-Glucosamine 1-phosphate => N-Acetyl-alpha-D-glucosamine 1-phosphate. Acetyl-CoA + alpha-D-Glucosamine 1-phosphate <=> CoA + N-Acetyl-alpha-D-glucosamine 1-phosphate (R05332, EC 2.3.1.157). Catalysed by bifunctional UDP-N-acetylglucosamine pyrophosphorylase / glucosamine-1-phosphate N-acetyltransferase: BPP43_01120.
(4) N-Acetyl-alpha-D-glucosamine 1-phosphate => UDP-N-acetyl-alpha-D-glucosamine. UTP + N-Acetyl-alpha-D-glucosamine 1-phosphate <=> Diphosphate + UDP-N-acetyl-alpha-D-glucosamine (R00416, EC 2.7.7.23). Catalysed by bifunctional UDP-N-acetylglucosamine pyrophosphorylase / glucosamine-1-phosphate N-acetyltransferase: BPP43_01120.
(5) UDP-N-acetyl-alpha-D-glucosamine => UDP-N-acetyl-3-(1-carboxyvinyl)-D-glucosamine. Phosphoenolpyruvate + UDP-N-acetyl-alpha-D-glucosamine <=> UDP-N-acetyl-3-(1-carboxyvinyl)-D-glucosamine + Orthophosphate (R00660, EC 2.5.1.7). Catalysed by UDP-N-acetylglucosamine 1-carboxyvinyltransferase: BPP43_08725.
(6) UDP-N-acetyl-3-(1-carboxyvinyl)-D-glucosamine => UDP-N-acetylmuramate. UDP-N-acetylmuramate + NAD+ <=> UDP-N-acetyl-3-(1-carboxyvinyl)-D-glucosamine + NADH + H+ (R03191, EC 1.3.1.98). Catalysed by UDP-N-acetylmuramate dehydrogenase: BPP43_04380, BPP43_11405. Alternatively: UDP-N-acetylmuramate + NADP+ <=> UDP-N-acetyl-3-(1-carboxyvinyl)-D-glucosamine + NADPH + H+ (R03192, EC 1.3.1.98). Catalysed by UDP-N-acetylmuramate dehydrogenase: BPP43_04380, BPP43_11405.

## CDP-Abe biosynthesis, Glc-1P => CDP-Abe (module M01030, partly present)
(1) D-Glucose 1-phosphate => CDP-glucose. CTP + D-Glucose 1-phosphate <=> Diphosphate + CDP-glucose (R00956, EC 2.7.7.33). Catalysed by glucose-1-phosphate cytidylyltransferase: BPP43_08455.
(2) CDP-glucose => CDP-4-dehydro-6-deoxy-D-glucose. CDP-glucose <=> CDP-4-dehydro-6-deoxy-D-glucose + H2O (R02426, EC 4.2.1.45). Catalysed by CDP-glucose 4,6-dehydratase: BPP43_08450.
(3) CDP-4-dehydro-6-deoxy-D-glucose => CDP-4-dehydro-3,6-dideoxy-D-glucose. CDP-4-dehydro-3,6-dideoxy-D-glucose + NAD+ + H2O <=> CDP-4-dehydro-6-deoxy-D-glucose + NADH + H+ (R03391, EC 1.17.1.1). Catalysed by CDP-4-dehydro-6-deoxyglucose reductase, E1: BPP43_08445. Alternatively: CDP-4-dehydro-3,6-dideoxy-D-glucose + NADP+ + H2O <=> CDP-4-dehydro-6-deoxy-D-glucose + NADPH + H+ (R03392, EC 1.17.1.1). Catalysed by CDP-4-dehydro-6-deoxyglucose reductase, E1: BPP43_08445.
(4) CDP-4-dehydro-3,6-dideoxy-D-glucose => CDP-abequose. Reaction R08711.

## UDP-Glc biosynthesis, Glc => UDP-Glc (module M00549, partly present)
(1) alpha-D-Glucose => alpha-D-Glucose 6-phosphate. ATP + alpha-D-Glucose <=> ADP + alpha-D-Glucose 6-phosphate (R01786, EC 2.7.1.2). Catalysed by glucokinase: BPP43_06465.
(2) alpha-D-Glucose 6-phosphate => D-Glucose 1-phosphate. D-Glucose 1-phosphate <=> alpha-D-Glucose 6-phosphate (R00959, EC 5.4.2.2). Catalysed by phosphoglucomutase: BPP43_09310.
(3) D-Glucose 1-phosphate => UDP-glucose. Reaction R00289.

## dTDP-L-Rha biosynthesis, Glc-1P => dTDP-L-Rha (module M00793, partly present)
(1) D-Glucose 1-phosphate => dTDP-glucose. dTTP + D-Glucose 1-phosphate <=> Diphosphate + dTDP-glucose (R02328, EC 2.7.7.24). Catalysed by glucose-1-phosphate thymidylyltransferase: BPP43_06785.
(2) dTDP-glucose => dTDP-4-oxo-6-deoxy-D-glucose. dTDP-glucose <=> dTDP-4-oxo-6-deoxy-D-glucose + H2O (R06513, EC 4.2.1.46). Catalysed by dTDP-glucose 4,6-dehydratase: BPP43_08435.
(3) dTDP-4-oxo-6-deoxy-D-glucose => dTDP-4-dehydro-beta-L-rhamnose. Reaction R06514.
(4) dTDP-4-dehydro-beta-L-rhamnose => dTDP-L-rhamnose. Reaction R02777.

## GDP-DDmanHep biosynthesis, sedoheptulose-7P => GDP-DDmanHep (module M01028, partly present)
(1) Sedoheptulose 7-phosphate <=> D-glycero-alpha-D-manno-Heptose 7-phosphate (R09769, EC 5.3.1.28). Catalysed by D-sedoheptulose 7-phosphate isomerase: BPP43_02500.
(2) D-glycero-alpha-D-manno-Heptose 7-phosphate => D-glycero-alpha-D-manno-Heptose 1,7-bisphosphate. Reaction R09770.
(3) D-glycero-alpha-D-manno-Heptose 1,7-bisphosphate => D-glycero-alpha-D-manno-Heptose 1-phosphate. D-glycero-alpha-D-manno-Heptose 1,7-bisphosphate + H2O <=> D-glycero-alpha-D-manno-Heptose 1-phosphate + Orthophosphate (R09771, EC 3.1.3.83). Catalysed by D-glycero-D-manno-heptose 1,7-bisphosphate phosphatase: BPP43_10650.
(4) D-glycero-alpha-D-manno-Heptose 1-phosphate => GDP-D-glycero-alpha-D-manno-heptose. Reaction R09772.

## UDP-Xyl/L-Ara biosynthesis, UDP-Glc => UDP-Xyl => UDP-L-Ala (module M00997, partly present)
(1) UDP-glucose => UDP-glucuronate. UDP-glucose + H2O + 2 NAD+ <=> UDP-glucuronate + 2 NADH + 2 H+ (R00286, EC 1.1.1.22). Catalysed by UDPglucose 6-dehydrogenase: BPP43_01330.
(2) UDP-glucuronate => UDP-D-xylose. UDP-glucuronate <=> UDP-D-xylose + CO2 (R01384, EC 4.1.1.35). Catalysed by UDP-glucuronate decarboxylase: BPP43_09370.
(3) UDP-D-xylose <=> UDP-L-arabinose. Reaction R01473.

## Further reactions
- UDP-2-acetamido-2-deoxy-alpha-D-ribo-hex-3-uluronate => UDP-2-acetamido-3-amino-2,3-dideoxy-alpha-D-glucuronate. UDP-2-acetamido-2-deoxy-alpha-D-ribo-hex-3-uluronate + L-Glutamate <=> UDP-2-acetamido-3-amino-2,3-dideoxy-alpha-D-glucuronate + 2-Oxoglutarate (R10141, EC 2.6.1.98). Catalysed by UDP-2-acetamido-2-deoxy-ribo-hexuluronate aminotransferase: BPP43_08030.
- 2,4-Diacetamido-2,4,6-trideoxy-D-mannopyranose => N,N'-Diacetyllegionaminate. 2,4-Diacetamido-2,4,6-trideoxy-D-mannopyranose + Phosphoenolpyruvate + H2O <=> N,N'-Diacetyllegionaminate + Orthophosphate (R10304, EC 2.5.1.101). Catalysed by N,N'-diacetyllegionaminate synthase: BPP43_09345.
- GDP-4-dehydro-6-deoxy-D-mannose => GDP-L-fucose. GDP-L-fucose + NADP+ <=> GDP-4-dehydro-6-deoxy-D-mannose + NADPH + H+ (R05692, EC 1.1.1.271). Catalysed by GDP-L-fucose synthase: BPP43_07590.
- UDP-glucose <=> UDP-alpha-D-galactose (R00291, EC 5.1.3.2). Catalysed by UDP-glucose 4-epimerase: BPP43_00865.
- D-Glucose 1-phosphate => ADP-glucose. ATP + D-Glucose 1-phosphate <=> Diphosphate + ADP-glucose (R00948, EC 2.7.7.27). Catalysed by glucose-1-phosphate adenylyltransferase: glgC (BPP43_03310).
- alpha-D-Glucose 6-phosphate <=> D-Fructose 6-phosphate (R13199, EC 5.3.1.9). Catalysed by glucose-6-phosphate isomerase: BPP43_05205.
- D-Fructose => D-Fructose 6-phosphate. ATP + D-Fructose <=> ADP + D-Fructose 6-phosphate (R00760, EC 2.7.1.4). Catalysed by fructokinase: BPP43_04460.

## Modules complete in this genome
- CMP-KDO biosynthesis, ribulose-5P => CMP-KDO (M00063)
- ADP-LDmanHep biosynthesis, sedoheptulose-7P => ADP-LDmanHep (M00064)
- UDP-Gal biosynthesis, Gal => UDP-Gal (M00554)
- GDP-L-Fuc biosynthesis, GDP-Man => GDP-L-Fuc (M01016)
- GDP-D-Rha4N biosynthesis, Fru-6P => GDP-D-Rha4N (M01006)
- GDP-Man biosynthesis, Fru-6P => GDP-Man (M01000)
